633701.0 (lanl/friendlyNets): Glycolysis / Gluconeogenesis
Organism: Hoylesella saccharolytica
12 reactions and 14 genes.
The model file names no subsystems; reactions are grouped by the subsystem or pathway that their identifiers have in BiGG, VMH, KEGG or MetaCyc, so a group may be only a fragment of its pathway.

1. ATP:oxaloacetate carboxy-lyase (transphosphorylating;phosphoenolpyruvate-forming), EC 4.1.1.49
   Oxaloacetate + ATP → CO2 + Phosphoenolpyruvate + ADP  (cytosol)
   Genes: EKX98445.1

2. 2-phospho-D-glycerate hydro-lyase (phosphoenolpyruvate-forming), EC 4.2.1.11
   2-Phospho-D-glycerate ⇌ H2O + Phosphoenolpyruvate  (cytosol)
   Genes: EKX96713.1

3. ATP:pyruvate 2-O-phosphotransferase, EC 2.7.1.40
   ATP + Pyruvate → ADP + Phosphoenolpyruvate + H+  (cytosol)
   Genes: EKX98504.1

4. D-Glyceraldehyde-3-phosphate:NAD+ oxidoreductase(phosphorylating), EC 1.2.1.12, 1.2.1.59
   Glyceraldehyde3-phosphate + NAD + Phosphate ⇌ 1,3-Bisphospho-D-glycerate + NADH + H+  (cytosol)
   Genes: EKY03104.1

5. ATP:3-phospho-D-glycerate 1-phosphotransferase, EC 2.7.2.3
   3-Phosphoglycerate + ATP ⇌ ADP + 1,3-Bisphospho-D-glycerate  (cytosol)
   Genes: EKX99568.1

6. beta-D-Glucose 6-phosphate ketol-isomerase, EC 5.3.1.9
   beta-D-Glucose 6-phosphate ⇌ D-fructose-6-phosphate  (cytosol)
   Genes: EKY02364.1

7. D-glyceraldehyde-3-phosphate aldose-ketose-isomerase, EC 5.3.1.1
   Glyceraldehyde3-phosphate ⇌ Glycerone-phosphate  (cytosol)
   Genes: EKY02889.1

8. 2-Phospho-D-glycerate 2,3-phosphomutase, EC 5.4.2.1, 5.4.2.11, 5.4.2.12
   2-Phospho-D-glycerate ⇌ 3-Phosphoglycerate  (cytosol)
   Genes: EKX96747.1

9. pyruvate:thiamin diphosphate acetaldehydetransferase (decarboxylating), EC 1.2.4.1, 2.2.1.6, 4.1.1.1
   TPP + Pyruvate + H+ → 2-Hydroxyethyl-ThPP + CO2  (cytosol)
   Genes: EKX97318.1 and EKX97317.1

10. Acetate:CoA ligase (AMP-forming), EC 6.2.1.1
   ATP + CoA + Acetate → PPi + AMP + Acetyl-CoA + H+  (cytosol)
   Genes: EKY00506.1

11. alpha-D-Glucose 1-phosphate 1,6-phosphomutase, EC 5.4.2.2, 5.4.2.5
   Glucose-1-phosphate ⇌ D-glucose-6-phosphate  (cytosol)
   Genes: EKX99490.1

12. D-glucose 1-epimerase, EC 5.1.3.3
   D-Glucose ⇌ beta-D-Glucose  (cytosol)
   Genes: EKX97495.1 or EKX99325.1